AGORA 1.03 Faecalibacterium prausnitzii A2-165: Arginine and proline metabolism
Organism: Faecalibacterium prausnitzii A2-165
16 reactions and 17 genes.

1. N-acetylornithine carbamoyltransferase (ACOCT)
   N(2)-acetyl-L-ornithine + Carbamoyl phosphate => N-Acetyl-L-citrulline + phosphate  (cytosol)
   Genes: 411483.3.peg.155 or 411483.3.peg.319

2. acetylornithine transaminase (ACOTA), EC 2.6.1.11
   N(2)-acetyl-L-ornithine + 2-Oxoglutarate <=> 2-acetamido-5-oxopentanoate + L-glutamate(1-)  (cytosol)
   Genes: 411483.3.peg.156

3. glutamate 5-kinase (GLU5K), EC 2.7.2.11
   ATP + L-glutamate(1-) => ADP + L-Glutamate 5-phosphate  (cytosol)
   Genes: 411483.3.peg.1540

4. Glutamate-5-semialdehyde dehydrogenase, reversible (G5SDr)
   L-Glutamate 5-phosphate + H+ + NADPH <=> L-Glutamate 5-semialdehyde + NADP+ + phosphate  (cytosol)
   Genes: 411483.3.peg.1539

5. ornithine transacetylase (ORNTAC), EC 2.3.1.35
   N(2)-acetyl-L-ornithine + L-glutamate(1-) <=> N-acetyl-L-glutamate(2-) + Ornithine  (cytosol)
   Genes: 411483.3.peg.159 or 411483.3.peg.59

6. acetylglutamate kinase (ACGK), EC 2.7.2.8
   N-acetyl-L-glutamate(2-) + ATP => N-acetyl-L-gamma-glutamyl phosphate(3-) + ADP  (cytosol)
   Genes: 411483.3.peg.157

7. Adenosylmethionine decarboxylase (ADMDCr)
   S-Adenosyl-L-methionine + H+ <=> S-Adenosylmethioninamine + CO2  (cytosol)

8. arginine decarboxylase (ARGDC), EC 4.1.1.19
   L-argininium(1+) + H+ => agmatinium(2+) + CO2  (cytosol)
   Genes: g.1372.peg.326

9. agmatinase (AGMT), EC 3.5.3.11
   agmatinium(2+) + H2O => Putrescine + Urea  (cytosol)
   Genes: g.1372.peg.682

10. L-Erythro-4-Hydroxyglutamate:2-Oxoglutarate Aminotransferase (EHGLAT), EC 2.6.1.23
   2-Oxoglutarate + erythro-4-hydroxy-L-glutamate(1-) => 4-hydroxy-2-oxoglutarate(2-) + L-glutamate(1-)  (cytosol)
   Genes: g.1372.peg.2388 or g.1372.peg.1508

11. 2-dehydro-3-deoxy-phosphogluconate aldolase (DDPGA), EC 4.1.3.16, 4.1.3.42
   4-hydroxy-2-oxoglutarate(2-) <=> glyoxylate + pyruvate  (cytosol)
   Genes: (g.1372.peg.2670 and g.1372.peg.2670) or g.1372.peg.2670

12. gamma-glutamyl-gamma aminobutyric acid dehydrogenase (GGGABADr), EC 1.2.1.-
   gamma-glutamyl-gamma-butyraldehyde + H2O + NADP+ <=> gamma-glutamyl-gamma aminobutyric acid + 2 H+ + NADPH  (cytosol)
   Genes: g.1372.peg.117

13. Gamma-glutamyl-gamma aminobutyric acid dehydrogenase, NAD (GGGABARr)
   gamma-glutamyl-gamma-butyraldehyde + H2O + NAD+ <=> gamma-glutamyl-gamma aminobutyric acid + 2 H+ + NADH  (cytosol)
   Genes: g.1372.peg.117

14. methylthioadenosine nucleosidase (MTAN), EC 3.2.2.16, 3.2.2.9
   5-Methylthioadenosine + H2O => 5-Methylthio-D-ribose + Adenine  (cytosol)
   Genes: g.1372.peg.1411 and g.1372.peg.1411

15. L-ProlineNADP+ 5-oxidoreductase (P5CRyr)
   NADP+ + L-proline <=> 1-Pyrroline-5-carboxylate + 2 H+ + NADPH  (cytosol)
   Genes: 411483.3.peg.1541

16. L-ProlineNAD+ 5-Oxidoreductase (PRO1x), EC 1.5.1.2, 1.5.99.8
   NAD+ + L-proline => 1-Pyrroline-5-carboxylate + 2 H+ + NADH  (cytosol)
   Genes: g.1372.peg.866